AGORA2 Salmonella enterica subsp enterica serovar Enteritidis str CDC 2010K 1558: Ascorbate and aldarate metabolism
Organism: Salmonella enterica subsp enterica serovar Enteritidis str CDC 2010K 1558
6 reactions and 4 genes.

reaction | equation | compartment | EC | gene rule | PMID
L-ascorbate 6-phosphate lactonase | L-ascorbate-6-phosphate + H2O => 3-keto-L-gulonate-6-phosphate + H+ | cytosol | 3.1.1.- | SEEE1558_RS41390 | -
galactarate dehydratase | D-Galactarate => 5-Dehydro-4-deoxy-D-glucarate + H2O | cytosol | 4.2.1.42 | SEEE1558_RS45920 | -
5-dehydro-4-deoxyglucarate aldolase | 5-Dehydro-4-deoxy-D-glucarate => 2-Hydroxy-3-oxopropanoate + Pyruvate | cytosol | 4.1.2.20 | SEEE1558_RS45915 | -
2-dehydro-3-deoxyglucarate aldolase (EC 4.1.2.20) | 2-Hydroxy-3-oxopropanoate + Pyruvate <=> 2-Dehydro-3-deoxy-D-glucarate | cytosol | 4.1.2.20 | SEEE1558_RS45915 | -
glucarate dehydratase | D-glucarate(2-) => 5-Dehydro-4-deoxy-D-glucarate + H2O | cytosol | 4.2.1.40 | SEEE1558_RS44485 | -
D-glucarate hydro-lyase | D-glucarate(2-) => 2-Dehydro-3-deoxy-D-glucarate + H2O | cytosol | 4.2.1.40 | SEEE1558_RS44485 | -

Genes: SEEE1558_RS45915, SEEE1558_RS41390, SEEE1558_RS45920, SEEE1558_RS44485